PlantCoreMetabolism v1.3.0 (cropsinsilico/tissue-specific-FBA-models): glutamatedegradationIV
Organism: an organism or community that the file does not name
4 reactions and 19 genes.

1. GABATRANSAM-RXN:4-aminobutyrate aminotransferase, EC 2.6.1.19
   4-AMINO-BUTYRATE + 2-KETOGLUTARATE => L-Glutamate + SUCC-S-ALD  (mitochondrion)
   Genes: Glyma.12G022300 or Glyma.11G096200 or Glyma.03G057900

2. SUCCINATE-SEMIALDEHYDE-DEHYDROGENASE-RXN:Succinate-semialdehyde dehydrogenase, EC 1.2.1.24
   NAD + SUCC-S-ALD + H2O => 2 H+ + Succinate + NADH  (mitochondrion)
   Genes: Glyma.07G059800 or Glyma.16G028700 or Glyma.14G019500 or Glyma.08G163700 or Glyma.03G052700 or Glyma.15G263500

3. RXN-6902:NIL, EC 2.6.1.19
   Pyruvate + 4-AMINO-BUTYRATE => L-ALPHA-ALANINE + SUCC-S-ALD  (mitochondrion)

4. GLUTDECARBOX-RXN:Glutamate decarboxylase, EC 4.1.1.15
   H+ + L-Glutamate => CARBON-DIOXIDE + 4-AMINO-BUTYRATE  (cytoplasm)
   Genes: Glyma.08G091400 or Glyma.09G168900 or Glyma.05G136100 or Glyma.14G211100 or Glyma.16G218500 or Glyma.11G213000 or Glyma.18G043600 or Glyma.02G241400 or Glyma.08G091300 or Glyma.08G091500

Genes: Glyma.12G022300, Glyma.11G096200, Glyma.03G057900, Glyma.07G059800, Glyma.16G028700, Glyma.14G019500, Glyma.08G163700, Glyma.03G052700, Glyma.15G263500, Glyma.08G091400, Glyma.09G168900, Glyma.05G136100, Glyma.14G211100, Glyma.16G218500, Glyma.11G213000, Glyma.18G043600, Glyma.02G241400, Glyma.08G091300, Glyma.08G091500